# Terpenoid backbone biosynthesis - Acidipropionibacterium acidipropionici CGMCC 1.2230
KEGG pathway aaci00900
Organism: Acidipropionibacterium acidipropionici CGMCC 1.2230 (Prokaryotes > Bacteria > Actinomycetota > Acidipropionibacterium)
Genes are placed on KEGG's reference pathway by orthology. The organism may not use every step.
Class: Metabolism > Metabolism of terpenoids and polyketides

C5 isoprenoid biosynthesis, non-mevalonate pathway (module M00096, complete in this genome)
1) D-Glyceraldehyde 3-phosphate + Pyruvate <=> 1-Deoxy-D-xylulose 5-phosphate. Pyruvate + D-Glyceraldehyde 3-phosphate <=> 1-Deoxy-D-xylulose 5-phosphate + CO2 (R05636, EC 2.2.1.7). Catalysed by 1-deoxy-D-xylulose-5-phosphate synthase: ASQ49_13360.
2) 1-Deoxy-D-xylulose 5-phosphate => 2-C-Methyl-D-erythritol 4-phosphate. 2-C-Methyl-D-erythritol 4-phosphate + NADP+ <=> 1-Deoxy-D-xylulose 5-phosphate + NADPH + H+ (R05688, EC 1.1.1.267). Catalysed by 1-deoxy-D-xylulose-5-phosphate reductoisomerase: ASQ49_10755.
3) 2-C-Methyl-D-erythritol 4-phosphate => 4-(Cytidine 5'-diphospho)-2-C-methyl-D-erythritol. 2-C-Methyl-D-erythritol 4-phosphate + CTP <=> 4-(Cytidine 5'-diphospho)-2-C-methyl-D-erythritol + Diphosphate (R05633, EC 2.7.7.60). Catalysed by 2-C-methyl-D-erythritol 4-phosphate cytidylyltransferase: ASQ49_00725.
4) 4-(Cytidine 5'-diphospho)-2-C-methyl-D-erythritol => 2-Phospho-4-(cytidine 5'-diphospho)-2-C-methyl-D-erythritol. 4-(Cytidine 5'-diphospho)-2-C-methyl-D-erythritol + ATP <=> 2-Phospho-4-(cytidine 5'-diphospho)-2-C-methyl-D-erythritol + ADP (R05634, EC 2.7.1.148). Catalysed by 4-diphosphocytidyl-2-C-methyl-D-erythritol kinase: ASQ49_16270.
5) 2-Phospho-4-(cytidine 5'-diphospho)-2-C-methyl-D-erythritol => 2-C-Methyl-D-erythritol 2,4-cyclodiphosphate. 2-Phospho-4-(cytidine 5'-diphospho)-2-C-methyl-D-erythritol <=> 2-C-Methyl-D-erythritol 2,4-cyclodiphosphate + CMP (R05637, EC 4.6.1.12). Catalysed by 2-C-methyl-D-erythritol 2,4-cyclodiphosphate synthase: ASQ49_00720.
6) 2-C-Methyl-D-erythritol 2,4-cyclodiphosphate => 1-Hydroxy-2-methyl-2-butenyl 4-diphosphate. 2-C-Methyl-D-erythritol 2,4-cyclodiphosphate + 2 Reduced ferredoxin <=> 1-Hydroxy-2-methyl-2-butenyl 4-diphosphate + H2O + 2 Oxidized ferredoxin (R08689, EC 1.17.7.1). Catalysed by (E)-4-hydroxy-3-methylbut-2-enyl-diphosphate synthase: ASQ49_10895. Alternatively: 1-Hydroxy-2-methyl-2-butenyl 4-diphosphate + H2O + Oxidized flavodoxin <=> 2-C-Methyl-D-erythritol 2,4-cyclodiphosphate + Reduced flavodoxin (R10859, EC 1.17.7.3). Catalysed by (E)-4-hydroxy-3-methylbut-2-enyl-diphosphate synthase: ASQ49_10895.
7) 1-Hydroxy-2-methyl-2-butenyl 4-diphosphate => Isopentenyl diphosphate. 1-Hydroxy-2-methyl-2-butenyl 4-diphosphate + 2 Reduced ferredoxin + 2 H+ <=> Isopentenyl diphosphate + 2 Oxidized ferredoxin + H2O (R05884, EC 1.17.7.4). Catalysed by 4-hydroxy-3-methylbut-2-en-1-yl diphosphate reductase: ASQ49_15965.
8) Isopentenyl diphosphate <=> Dimethylallyl diphosphate (R01123, EC 5.3.3.2). Catalysed by isopentenyl-diphosphate Delta-isomerase: ASQ49_06080, ASQ49_08685.

C10-C20 isoprenoid biosynthesis, bacteria (module M00364, complete in this genome)
1) Dimethylallyl diphosphate + Isopentenyl diphosphate => Geranyl diphosphate. Dimethylallyl diphosphate + Isopentenyl diphosphate <=> Diphosphate + Geranyl diphosphate (R01658, EC 2.5.1.1). Catalysed by geranylgeranyl diphosphate synthase, type I: ASQ49_14930.
2) Geranyl diphosphate + Isopentenyl diphosphate => trans,trans-Farnesyl diphosphate. Geranyl diphosphate + Isopentenyl diphosphate <=> Diphosphate + trans,trans-Farnesyl diphosphate (R02003, EC 2.5.1.10). Catalysed by geranylgeranyl diphosphate synthase, type I: ASQ49_14930.
3) trans,trans-Farnesyl diphosphate + Isopentenyl diphosphate => Geranylgeranyl diphosphate. trans,trans-Farnesyl diphosphate + Isopentenyl diphosphate <=> Diphosphate + Geranylgeranyl diphosphate (R02061, EC 2.5.1.29). Catalysed by geranylgeranyl diphosphate synthase, type I: ASQ49_14930.

C5 isoprenoid biosynthesis, mevalonate pathway (module M00095, partly present)
1) Acetyl-CoA <=> Acetoacetyl-CoA. Reaction R00238. No gene is listed for this step.
2) Acetoacetyl-CoA + Acetyl-CoA => (S)-3-Hydroxy-3-methylglutaryl-CoA. Reaction R01978. No gene is listed for this step.
3) (S)-3-Hydroxy-3-methylglutaryl-CoA => (R)-Mevalonate. Reaction R02082. No gene is listed for this step.
4) (R)-Mevalonate => (R)-5-Phosphomevalonate. ATP + (R)-Mevalonate <=> ADP + (R)-5-Phosphomevalonate (R02245, EC 2.7.1.36). Catalysed by mevalonate kinase: ASQ49_08700.
5) (R)-5-Phosphomevalonate => (R)-5-Diphosphomevalonate. ATP + (R)-5-Phosphomevalonate <=> ADP + (R)-5-Diphosphomevalonate (R03245, EC 2.7.4.2). Catalysed by phosphomevalonate kinase: ASQ49_08690.
6) (R)-5-Diphosphomevalonate => Isopentenyl diphosphate. ATP + (R)-5-Diphosphomevalonate <=> ADP + Orthophosphate + Isopentenyl diphosphate + CO2 (R01121, EC 4.1.1.33). Catalysed by diphosphomevalonate decarboxylase: ASQ49_08695.
7) Isopentenyl diphosphate <=> Dimethylallyl diphosphate. Reaction R01123 (ASQ49_06080, ASQ49_08685), as in step 8 of module M00096.

Further reactions
  Geranyl diphosphate + Isopentenyl diphosphate => 2-cis,6-trans-Farnesyl diphosphate. Geranyl diphosphate + Isopentenyl diphosphate <=> 2-cis,6-trans-Farnesyl diphosphate + Diphosphate (R08528, EC 2.5.1.68). Catalysed by short-chain Z-isoprenyl diphosphate synthase: ASQ49_15995.
  1-Hydroxy-2-methyl-2-butenyl 4-diphosphate => Dimethylallyl diphosphate. Dimethylallyl diphosphate + 2 Oxidized ferredoxin + H2O <=> 1-Hydroxy-2-methyl-2-butenyl 4-diphosphate + 2 Reduced ferredoxin + 2 H+ (R08210, EC 1.17.7.4). Catalysed by 4-hydroxy-3-methylbut-2-en-1-yl diphosphate reductase: ASQ49_15965.

Modules complete in this genome
  C10-C20 isoprenoid biosynthesis, bacteria (M00364)
  C10-C20 isoprenoid biosynthesis, archaea (M00365)
  C5 isoprenoid biosynthesis, non-mevalonate pathway (M00096)
